# Triacylglycerol Degradation TG(18:2(9Z,12Z)/20:1(13Z)/22:0) (SMP0013162, PW014026)

Organism: Arabidopsis thaliana
Category: Metabolic

## Steps
1. Water + TG(18:2(9Z,12Z)/20:1(13Z)/22:0) => DG(18:2(9Z,12Z)/20:1(13Z)/0:0) + Hydrogen Ion + Behenic acid; catalysed by triacylglycerol lipase (SDP1); EC 3.1.1.3
2. DG(18:2(9Z,12Z)/20:1(13Z)/0:0) + Water => Linoleic acid + Hydrogen Ion + MG(0:0/20:1(13Z)/0:0); catalysed by diglyceride lipase (?); EC 3.1.1.34/3.1.1.79
3. MG(0:0/20:1(13Z)/0:0) => MG(20:1(13Z)/0:0/0:0); spontaneous
4. Water + MG(20:1(13Z)/0:0/0:0) => Glycerol + Paullinic acid + Hydrogen Ion; catalysed by acylhydrolase (DSEL); EC 3.1.1.23
5. Glycerol + Adenosine triphosphate <=> Adenosine diphosphate + Hydrogen Ion + Glycerol 3-phosphate; catalysed by glycerol kinase (NHO1); EC 2.7.1.30
6. Transport: Glycerol 3-phosphate [Cytosol] => Glycerol 3-phosphate [Mitochondrial Inner Membrane]; transporter: glycerol 3-phosphate transporter (?)
7. Glycerol 3-phosphate + an electron-transfer quinone => Glycerone phosphate + electron-transfer quinol; catalysed by glycerol-3-phosphate dehydrogenase (SDP6); EC 1.1.5.3

## Linked pathways
diacylglycerol and triacylglycerol biosynthesis via TG(18:2(9Z,12Z)/20:1(13Z)/22:0)

## Proteins
glycerol kinase (NHO1, Q9M8L4); acylhydrolase (DSEL, O49523); glycerol 3-phosphate transporter (?, Z0Z000); glycerol-3-phosphate dehydrogenase (SDP6, Q9SS48); diglyceride lipase (?, Z0Z000); triacylglycerol lipase (SDP1, Q9LZA6)

## Metabolites
Adenosine diphosphate; Adenosine triphosphate; Behenic acid; DG(18:2(9Z,12Z)/20:1(13Z)/0:0); Glycerol; Glycerol 3-phosphate; Glycerone phosphate; Hydrogen Ion; Linoleic acid; MG(0:0/20:1(13Z)/0:0); MG(20:1(13Z)/0:0/0:0); Paullinic acid; TG(18:2(9Z,12Z)/20:1(13Z)/22:0); Water; an electron-transfer quinone; electron-transfer quinol

## Summary
In higher plants, the primary seed storage reserve is triacylglycerol rather than carbohydrates. Thus, triacylglycerol degradation is an important pathway from which plants obtain energy for growth. First, triacylglycerol lipase, an enzyme localized to the oil body (storage vacuole) membrane, catalyzes the conversion of a triglyceride into a 1,2-diglyceride. Second, the predicted enzyme diglyceride lipase (coloured orange in the image) is theorized to catalyze the conversion of a 1,2-diglyceride iinto a 2-acylglycerol. Third, a 2-acylglycerol is spontaneously converted into a 1-monoglyceride. Fourth, acylhydrolase catalyzes the conversion of a 1-monoglyceride into glycerol. Fifth, glycerol kinase catalyzes the conversion of glycerol into glycerol 3-phosphate. Sixth, glycerol-3-phosphate dehydrogenase (coloured dark green in the image), localized to the mitochondrial inner membrane, catalyzes the conversion of glycerol 3-phosphate into glycerone phosphate.

## References
PMID 22303259, PMID 21477884, PMID 14756771, PMID 12586344